Nucleotide interconversion in Blautia nov ERR2221404
Subsystem of AGORA2 Blautia nov ERR2221404, a genome-scale metabolic model of Blautia nov ERR2221404, version 2.01. It holds 38 reactions and 29 genes.

1. Adenylate Kinase, EC 2.7.4.3
   AMP + ATP ⇌ 2 ADP  (cytosol)
   Genes: ERR2221404.contigs.RAST.CDS.649

2. ADPribose Diphosphatase, EC 3.6.1.13
   ADPribose + H2O → AMP + 2 H+ + alpha-D-Ribose 5-phosphate  (cytosol)
   Genes: ERR2221404.contigs.RAST.CDS.2710 or ERR2221404.contigs.RAST.CDS.1025

3. Adenylosuccinate Synthase, EC 6.3.4.4
   L-aspartate + GTP + IMP → N6-(1,2-Dicarboxyethyl)-AMP + GDP + 2 H+ + phosphate  (cytosol)
   Genes: ERR2221404.contigs.RAST.CDS.2357

4. 3, 5-Bisphosphate Nucleotidase, EC 3.1.3.7, 3.1.3.97
   H2O + adenosine 3,5-bismonophosphate(4-) → AMP + phosphate  (cytosol)

5. ATPcytidine 5-Phosphotransferase, EC 2.7.1.213, 2.7.1.48
   ATP + Cytidine → ADP + CMP + H+  (cytosol)
   Genes: ERR2221404.contigs.RAST.CDS.1935

6. cytidine kinase (GTP), EC 2.7.1.213, 2.7.1.48
   Cytidine + GTP → CMP + GDP + H+  (cytosol)
   Genes: ERR2221404.contigs.RAST.CDS.1935

7. ITPcytidine 5-phosphotransferase, EC 2.7.4.14
   Cytidine + ITP(3-) → CMP + H+ + IDP(3-)  (cytosol)
   Genes: ERR2221404.contigs.RAST.CDS.1978 or ERR2221404.contigs.RAST.CDS.1546 or ERR2221404.contigs.RAST.CDS.1626 or ERR2221404.contigs.RAST.CDS.734

8. Cytidylate Kinase (CMP), EC 2.7.4.14, 2.7.4.25
   ATP + CMP ⇌ ADP + CDP  (cytosol)
   Genes: ERR2221404.contigs.RAST.CDS.734 or ERR2221404.contigs.RAST.CDS.1626 or ERR2221404.contigs.RAST.CDS.1546 or ERR2221404.contigs.RAST.CDS.1978

9. Nucleoside-Diphosphate Kinase (ATP:CDP), EC 2.7.4.6
   ATP + CDP ⇌ ADP + CTP  (cytosol)

10. ribonucleoside-triphosphate reductase (CTP), EC 1.17.4.2
   CTP + Reduced thioredoxin → dCTP + H2O + Oxidized thioredoxin  (cytosol)
   Genes: ERR2221404.contigs.RAST.CDS.776 or ERR2221404.contigs.RAST.CDS.802

11. Cytidylate Kinase (dCMP), EC 2.7.4.13, 2.7.4.14, 2.7.4.25
   ATP + dCMP ⇌ ADP + dCDP  (cytosol)
   Genes: ERR2221404.contigs.RAST.CDS.1626 or ERR2221404.contigs.RAST.CDS.1546 or ERR2221404.contigs.RAST.CDS.1978 or ERR2221404.contigs.RAST.CDS.734

12. Deoxyguanylate Kinase (dGMP:ATP), EC 2.7.4.12, 2.7.4.13, 2.7.4.8
   ATP + dGMP ⇌ ADP + dGDP  (cytosol)
   Genes: ERR2221404.contigs.RAST.CDS.1516 or ERR2221404.contigs.RAST.CDS.950

13. Deoxyuridine Phosphorylase, EC 2.4.2.1, 2.4.2.2, 2.4.2.3, 2.4.2.4
   Deoxyuridine + phosphate ⇌ 2-Deoxy-D-ribose 1-phosphate + uracil  (cytosol)
   Genes: ERR2221404.contigs.RAST.CDS.466

14. Guanosine ribohydrolase, EC 3.2.2.1
   Guanosine + H2O → Guanine + D-ribose  (cytosol)
   Genes: ERR2221404.contigs.RAST.CDS.1291

15. IMP Dehydrogenase, EC 1.1.1.205
   H2O + IMP + NAD+ → H+ + NADH + Xanthosine 5-phosphate  (cytosol)
   Genes: ERR2221404.contigs.RAST.CDS.2191 or ERR2221404.contigs.RAST.CDS.779

16. GMP Synthase, EC 6.3.5.2
   ATP + L-glutamine + H2O + Xanthosine 5-phosphate → AMP + L-glutamate + GMP + 2 H+ + Diphosphate  (cytosol)
   Genes: ERR2221404.contigs.RAST.CDS.3049 or ERR2221404.contigs.RAST.CDS.276 or ERR2221404.contigs.RAST.CDS.1244

17. Guanylate Kinase (GMP:ATP), EC 2.7.4.8
   ATP + GMP ⇌ ADP + GDP  (cytosol)
   Genes: ERR2221404.contigs.RAST.CDS.950 or ERR2221404.contigs.RAST.CDS.1516

18. guanylate kinase (GMPdATP), EC 2.7.4.8
   dATP + GMP ⇌ dADP + GDP  (cytosol)
   Genes: ERR2221404.contigs.RAST.CDS.1516 or ERR2221404.contigs.RAST.CDS.950

19. ATP:AMP Phosphotransferase Ec:2.7.4.11
   ATP + dAMP(2-) ⇌ ADP + dADP  (cytosol)
   Genes: ERR2221404.contigs.RAST.CDS.649

20. Inosine hydrolase, EC 3.2.2.8
   H2O + Inosine → Hypoxanthine + D-ribose  (cytosol)
   Genes: ERR2221404.contigs.RAST.CDS.1291

21. hypoxanthine dehydrogenase, EC 1.17.1.4
   H2O + Hypoxanthine + NAD+ → H+ + NADH + Xanthine  (cytosol)
   Genes: (ERR2221404.contigs.RAST.CDS.3128 or ERR2221404.contigs.RAST.CDS.3130) or (ERR2221404.contigs.RAST.CDS.3092 or ERR2221404.contigs.RAST.CDS.3131) or ERR2221404.contigs.RAST.CDS.3132

22. Purine-Nucleoside Phosphorylase (Xanthosine), EC 2.4.2.-, 2.4.2.1
   phosphate + xanthosine ⇌ alpha-D-Ribose 1-phosphate + Xanthine  (cytosol)
   Genes: ERR2221404.contigs.RAST.CDS.466

23. Purine-Nucleoside Phosphorylase (Adenosine), EC 2.4.2.1
   Adenosine + phosphate ⇌ Adenine + alpha-D-Ribose 1-phosphate  (cytosol)
   Genes: ERR2221404.contigs.RAST.CDS.466

24. adenine deaminase, EC 3.5.4.2
   Adenine + H2O + H+ → Hypoxanthine + Ammonium  (cytosol)
   Genes: ERR2221404.contigs.RAST.CDS.2140

25. Nucleoside-Diphosphate Kinase (ATP:GDP), EC 2.7.4.6
   ATP + GDP ⇌ ADP + GTP  (cytosol)

26. Nucleoside-Diphosphate Kinase (ATP:UDP), EC 2.7.4.6
   ATP + UDP ⇌ ADP + UTP  (cytosol)

27. CTP Synthase (NH3), EC 6.3.4.2
   ATP + Ammonium + UTP → ADP + CTP + 2 H+ + phosphate  (cytosol)
   Genes: ERR2221404.contigs.RAST.CDS.3059

28. UTPcytidine 5-phosphotransferase, EC 2.7.1.48
   Cytidine + UTP → CMP + H+ + UDP  (cytosol)
   Genes: ERR2221404.contigs.RAST.CDS.1935

29. ribonucleoside-triphosphate reductase (UTP), EC 1.17.4.2
   Reduced thioredoxin + UTP → dUTP + H2O + Oxidized thioredoxin  (cytosol)
   Genes: ERR2221404.contigs.RAST.CDS.802 or ERR2221404.contigs.RAST.CDS.776

30. ribonucleoside-triphosphate reductase (ATP), EC 1.17.4.2
   ATP + Reduced thioredoxin → dATP + H2O + Oxidized thioredoxin  (cytosol)
   Genes: ERR2221404.contigs.RAST.CDS.776 or ERR2221404.contigs.RAST.CDS.802

31. ribonucleoside-triphosphate reductase (GTP), EC 1.17.4.2
   GTP + Reduced thioredoxin → dGTP + H2O + Oxidized thioredoxin  (cytosol)
   Genes: ERR2221404.contigs.RAST.CDS.776 or ERR2221404.contigs.RAST.CDS.802

32. Nucleoside triphosphate tripolyhydrolase, EC 3.1.5.1
   dGTP + H2O → Deoxyguanosine + triphosphate(5-)  (cytosol)
   Genes: ERR2221404.contigs.RAST.CDS.1930

33. adenylate kinase (Inorganic triphosphate), EC 2.7.4.3
   AMP + triphosphate(5-) ⇌ ADP + Diphosphate  (cytosol)
   Genes: ERR2221404.contigs.RAST.CDS.649

34. Thymidylate Synthase, EC 2.1.1.45
   dUMP + 5,10-Methylenetetrahydrofolate → 7,8-Dihydrofolate + dTMP  (cytosol)
   Genes: ERR2221404.contigs.RAST.CDS.2209

35. DTMP Kinase, EC 2.7.4.12, 2.7.4.13, 2.7.4.9
   ATP + dTMP → ADP + dTDP  (cytosol)

36. Nucleoside-Diphosphate Kinase (ATP:dTDP), EC 2.7.4.6
   ATP + dTDP ⇌ ADP + dTTP  (cytosol)

37. UMP Kinase, EC 2.7.4.14, 2.7.4.22, 2.7.4.4
   ATP + UMP ⇌ ADP + UDP  (cytosol)

38. Xanthosine hydrolase, EC 3.2.2.8
   H2O + xanthosine → D-ribose + Xanthine  (cytosol)
   Genes: ERR2221404.contigs.RAST.CDS.1291